Thermoanaerobacter sp. X514 SEED model (ModelSEED/ProjectNotebooks): Polyamine Metabolism
Organism: Thermoanaerobacter sp. X514
5 reactions and 5 genes.

reaction | equation | compartment | EC | gene rule | PMID
L-Ornithine carboxy-lyase | Ornithine + H+ → CO2 + Putrescine | cytosol | 4.1.1.17 | peg.1402 or peg.51 | -
S-Adenosylmethioninamine:putrescine 3-aminopropyltransferase | Putrescine + S-Adenosylmethioninamine ⇌ H+ + 5-Methylthioadenosine + Spermidine | cytosol | 2.5.1.16 | peg.1543 | -
Agmatine amidinohydrolase | H2O + Agmatine ⇌ Urea + Putrescine | cytosol | 3.5.3.11 | peg.1544 | -
L-Arginine carboxy-lyase | L-Arginine + H+ → CO2 + Agmatine | cytosol | 4.1.1.19 | peg.1402 or peg.51 | -
S-Adenosyl-L-methionine carboxy-lyase | S-Adenosyl-L-methionine + H+ → CO2 + S-Adenosylmethioninamine | cytosol | 4.1.1.50 | peg.1570 | -